C_acetobutylicum (DriesClose/Validation-PaRMMoSaHN): lactate fermentation to acetate, CO2 and hydrogen (Desulfovibrionales)
Organism: an organism or community that the file does not name
7 reactions and 6 genes.

reaction | equation | compartment | EC | gene rule | PMID
rxn00145_c0: (S)-Lactate:ferricytochrome-c 2-oxidoreductase | 2 Cytochrome c3+ + L-Lactate → 2 H+ + Pyruvate + 2 Cytochrome c2+ | cytosol | 1.1.2.3 | BCPNCO_18250 | -
rxn05938_c0: pyruvate ferredoxin oxidoreductase | H+ + CO2 + Acetyl-CoA + 2 Reducedferredoxin ⇌ Pyruvate + CoA + 2 Oxidizedferredoxin | cytosol | 1.2.7.1, 1.2.7.2 | BCPNCO_12770 | -
rxn10951_c0: PDH2 | 2 H+ + Pyruvate + CoA + FMN → CO2 + Acetyl-CoA + FMNH2 | cytosol | 1.2.7.1, 1.2.7.2 | BCPNCO_12770 | -
rxn00173_c0: acetyl-CoA:phosphate acetyltransferase | Phosphate + Acetyl-CoA ⇌ CoA + Acetylphosphate | cytosol | 2.3.1.8 | BCPNCO_08995 | -
rxn00225_c0: ATP:acetate phosphotransferase | ATP + Acetate ⇌ ADP + Acetylphosphate | cytosol | 2.7.2.1 | BCPNCO_09000 | -
rxn05940_c0: 2-oxobutanoate:ferredoxin 2-oxidoreductase (CoA-propionylating) | CoA + 2-Oxobutyrate + 2 Oxidizedferredoxin → H+ + CO2 + Propionyl-CoA + 2 Reducedferredoxin | cytosol | 1.2.7.1, 1.2.7.2 | - | -
rxn06557_c0: Hydrogen:ferricytochrome-c3 oxidoreductase | H2 + 2 Ferricytochrome c3 → 2 H+ + 2 Ferrocytochrome c3 | cytosol | 1.12.2.1 | BCPNCO_00180 and BCPNCO_19825 | -

Genes: BCPNCO_18250, BCPNCO_08995, BCPNCO_09000, BCPNCO_12770, BCPNCO_00180, BCPNCO_19825